AGORA2 Mycobacterium abscessus 6G 0212: Pentose phosphate pathway
Organism: Mycobacterium abscessus 6G 0212
18 reactions and 16 genes.
Reactions are grouped by the subsystem they have in other AGORA2 strains.

1. Deoxyribokinase, EC 2.7.1.15
   ATP + 2-deoxy-D-ribose → 2-deoxy-D-ribose 5-phosphate(2-) + ADP + proton  (cytoplasm)
   Genes: HJ90_RS16500

2. 2-Deoxy-D-ribose-5-phosphate acetaldehyde-lyase, EC 4.1.2.4
   2-deoxy-D-ribose 5-phosphate(2-) ⇌ Acetaldehyde + Glyceraldehyde 3-phosphate  (cytoplasm)
   Genes: HJ90_RS04530

3. Transaldolase, EC 2.2.1.2
   Glyceraldehyde 3-phosphate + Sedoheptulose 7-phosphate ⇌ D-Erythrose 4-phosphate + D-Fructose 6-phosphate  (cytoplasm)
   Genes: 1001739.3.2812_41.peg

4. Sedoheptulose 1,7-bisphosphate D-glyceraldehyde-3-phosphate-lyase, EC 4.1.2.13
   Sedoheptulose 1,7-bisphosphate ⇌ Dihydroxyacetone phosphate + D-Erythrose 4-phosphate  (cytoplasm)
   Genes: HJ90_RS03650

5. Transketolase, EC 2.2.1.1
   D-Erythrose 4-phosphate + D-xylulose 5-phosphate(2-) ⇌ D-Fructose 6-phosphate + Glyceraldehyde 3-phosphate  (cytoplasm)
   Genes: 1001739.3.2811_42.peg

6. Transketolase, EC 2.2.1.1
   alpha-D-Ribose 5-phosphate + D-xylulose 5-phosphate(2-) ⇌ Glyceraldehyde 3-phosphate + Sedoheptulose 7-phosphate  (cytoplasm)
   Genes: 1001739.3.2811_42.peg

7. ATPSedoheptulose 7-phosphate 1-phosphotransferase, EC 2.7.1.11
   ATP + Sedoheptulose 7-phosphate → ADP + proton + Sedoheptulose 1,7-bisphosphate  (cytoplasm)
   Genes: HJ90_RS08220

8. beta-D-Glucose-6-phosphateNADP+ 1-oxoreductase, EC 1.1.1.49
   beta-D-glucose 6-phosphate + Nicotinamide adenine dinucleotide phosphate ⇌ 6-phospho-D-glucono-1,5-lactone + proton + Nicotinamide adenine dinucleotide phosphate - reduced  (cytoplasm)
   Genes: 1001739.3.2813_46.peg

9. 6-Phosphogluconolactonase, EC 3.1.1.31
   6-phospho-D-glucono-1,5-lactone + Water → 6-Phospho-D-gluconate + proton  (cytoplasm)
   Genes: 1001739.3.2815_31.peg

10. Phosphogluconate Dehydrogenase, EC 1.1.1.351, 1.1.1.44
   6-Phospho-D-gluconate + Nicotinamide adenine dinucleotide phosphate → Carbon dioxide + Nicotinamide adenine dinucleotide phosphate - reduced + D-ribulose 5-phosphate(2-)  (cytoplasm)
   Genes: 1001739.3.2466_18.peg or 1001739.3.5061_18.peg

11. Ribulose 5-Phosphate 3-Epimerase, EC 5.1.3.1
   D-ribulose 5-phosphate(2-) ⇌ D-xylulose 5-phosphate(2-)  (cytoplasm)
   Genes: HJ90_RS10845

12. D-Xylulose 5-phosphate D-glyceraldehyde-3-phosphate-lyase, EC 4.1.2.22
   hydrogenphosphate + D-xylulose 5-phosphate(2-) → Acetyl phosphate + Glyceraldehyde 3-phosphate + Water  (cytoplasm)
   Genes: HJ90_RS12290

13. Ribose-5-Phosphate Isomerase, EC 5.3.1.6
   alpha-D-Ribose 5-phosphate ⇌ D-ribulose 5-phosphate(2-)  (cytoplasm)
   Genes: 1001739.3.1624_40.peg

14. phosphogluconate dehydrogenase, NAD-dependent
   6-Phospho-D-gluconate + Nicotinamide adenine dinucleotide → Carbon dioxide + Nicotinamide adenine dinucleotide - reduced + D-ribulose 5-phosphate(2-)  (cytoplasm)
   Genes: 1001739.3.4978_19.peg

15. glucose 6-phosphate dehydrogenase
   D-Glucose 6-phosphate + Nicotinamide adenine dinucleotide phosphate → 6-phospho-D-glucono-1,5-lactone + proton + Nicotinamide adenine dinucleotide phosphate - reduced  (cytoplasm)
   Genes: 1001739.3.2813_46.peg

16. gluconokinase, EC 2.7.1.12
   ATP + D-gluconate → 6-Phospho-D-gluconate + ADP + proton  (cytoplasm)
   Genes: HJ90_RS06720

17. Ribokinase, EC 2.7.1.15
   ATP + D-ribose → ADP + proton + alpha-D-Ribose 5-phosphate  (cytoplasm)
   Genes: HJ90_RS16500

18. Phosphoribosylpyrophosphate Synthetase, EC 2.7.6.1
   ATP + alpha-D-Ribose 5-phosphate ⇌ AMP + proton + 5-Phospho-alpha-D-ribose 1-diphosphate  (cytoplasm)
   Genes: HJ90_RS18850

Genes: HJ90_RS16500, HJ90_RS04530, HJ90_RS03650, 1001739.3.2813_46.peg, 1001739.3.2466_18.peg, 1001739.3.5061_18.peg, 1001739.3.4978_19.peg, HJ90_RS06720, HJ90_RS08220, 1001739.3.2815_31.peg, HJ90_RS18850, HJ90_RS10845, 1001739.3.1624_40.peg, 1001739.3.2812_41.peg, 1001739.3.2811_42.peg, HJ90_RS12290